Ubiquinone and other terpenoid-quinone biosynthesis in Marinobacter adhaerens (strain HP15)
Subsystem of Path2Models BMID000000142845, a genome-scale metabolic model of Marinobacter adhaerens (strain HP15). It holds 23 reactions and 15 genes.
The model assigns no subsystems; reactions are grouped by the KEGG pathway of their KEGG reaction, so a group may be only a fragment of its pathway. Arrows are two-way because the pipeline did not curate directions.

1. S-adenosyl-L-methionine:3-(all-trans-octaprenyl)benzene-1,2-diol 2-O-methyltransferase (MNXR3953_i), EC 2.1.1.222, 2.1.1.64
   H(+) + 2-methoxy-6-(all-trans-octaprenyl)phenol + S-adenosyl-L-homocysteine <=> S-adenosyl-L-methionine + 3-(all-trans-octaprenyl)benzene-1,2-diol  (intracellular)
   Genes: HP15_1227

2. R04987 (MNXR15867_i), EC 1.14.13.-
   3-(all-trans-octaprenyl)benzene-1,2-diol + H2O + NADP(+) <=> H(+) + 2-octaprenylphenol + dioxygen + NADPH  (intracellular)
   Genes: HP15_3193

3. 3-octaprenyl-4-hydroxybenzoate carboxy-lyase (MNXR3978_i), EC 4.1.1.-
   H(+) + 4-hydroxy-3-octaprenylbenzoate <=> CO(2) + 2-octaprenylphenol  (intracellular)
   Genes: HP15_235 or HP15_617

4. 4-hydroxy-3-polyprenylbenzoate carboxy-lyase (MNXR59754_i), EC 4.1.1.-
   H(+) + 4-Hydroxy-3-polyprenylbenzoate <=> CO(2) + 2-Polyprenylphenol  (intracellular)
   Genes: HP15_235 or HP15_617

5. 2-polyprenylphenol,NADPH:oxygen oxidoreductase (6-hydroxylating) (MNXR18370_i)
   H2O + NADP(+) + 2-Polyprenyl-6-hydroxyphenol <=> H(+) + dioxygen + 2-Polyprenylphenol + NADPH  (intracellular)
   Genes: HP15_3193

6. R08775 (MNXR60918_i), EC 1.14.13.-
   H2O + NADP(+) + 2-Polyprenyl-3-methyl-5-hydroxy-6-methoxy-1,4-benzoquinone <=> H(+) + dioxygen + NADPH + 2-Polyprenyl-3-methyl-6-methoxy-1,4-benzoquinone  (intracellular)
   Genes: HP15_2737 or HP15_3383

7. R08774 (MNXR60917_i), EC 2.1.1.201
   S-adenosyl-L-homocysteine + 2-Polyprenyl-3-methyl-6-methoxy-1,4-benzoquinone <=> S-adenosyl-L-methionine + 2-Polyprenyl-6-methoxy-1,4-benzoquinone  (intracellular)
   Genes: HP15_3191

8. R08773 (MNXR18374_i), EC 1.14.13.-
   H2O + 2-Polyprenyl-6-methoxy-1,4-benzoquinone <=> dioxygen + 2-Polyprenyl-6-methoxyphenol  (intracellular)
   Genes: HP15_3202

9. S-adenosyl-L-methionine:3-polyprenylcatechol 1-O-methyltransferase (MNXR18371_i), EC 2.1.1.222
   H(+) + S-adenosyl-L-homocysteine + 2-Polyprenyl-6-methoxyphenol <=> S-adenosyl-L-methionine + 2-Polyprenyl-6-hydroxyphenol  (intracellular)
   Genes: HP15_1227

10. R08781 (MNXR60921_i), EC 2.1.1.114, 2.1.1.64
   S-adenosyl-L-homocysteine + Ubiquinone <=> S-adenosyl-L-methionine + 2-Polyprenyl-3-methyl-5-hydroxy-6-methoxy-1,4-benzoquinone  (intracellular)
   Genes: HP15_1227

11. R05614 (MNXR59897_i), EC 2.1.1.64
   H(+) + S-adenosyl-L-homocysteine + Ubiquinone-8 <=> S-adenosyl-L-methionine + 5-hydroxy-6-methoxy-3-methyl-2-octaprenyl-1,4-benzoquinone  (intracellular)
   Genes: HP15_1227

12. 2-Octaprenyl-3-methyl-6-methoxy-1,4-benzoquinone ,NADPH2:oxygen oxidoreductase (MNXR60025_i), EC 1.14.13.-
   H2O + NADP(+) + 5-hydroxy-6-methoxy-3-methyl-2-octaprenyl-1,4-benzoquinone <=> H(+) + dioxygen + NADPH + 2-Octaprenyl-3-methyl-6-methoxy-1,4-benzoquinone  (intracellular)
   Genes: HP15_3383

13. methyltransferase (MNXR56039_i), EC 2.1.1.163, 2.1.1.201
   H(+) + S-adenosyl-L-homocysteine + 2-Octaprenyl-3-methyl-6-methoxy-1,4-benzoquinone <=> S-adenosyl-L-methionine + 6-methoxy-2-octaprenyl-1,4-benzoquinone  (intracellular)
   Genes: HP15_3191

14. R04989 (MNXR36135_i), EC 1.14.13.-
   2-methoxy-6-(all-trans-octaprenyl)phenol + dioxygen + NADPH <=> 6-methoxy-2-octaprenyl-1,4-benzoquinone + H2O + NADP(+)  (intracellular)
   Genes: HP15_3202

15. R04984 (MNXR59753_i), EC 1.14.13.-
   H(+) + H2O + NADP(+) + 2-Hexaprenyl-3-methyl-5-hydroxy-6-methoxy-1,4-benzoquinone <=> H(+) + dioxygen + NADPH + 2-Hexaprenyl-3-methyl-6-methoxy-1,4-benzoquinone  (intracellular)
   Genes: HP15_2737

16. R06859 (MNXR60302_i), EC 2.1.1.163
   H(+) + Phylloquinone + S-adenosyl-L-homocysteine <=> S-adenosyl-L-methionine + demethylphylloquinone  (intracellular)
   Genes: HP15_3191

17. R06858 (MNXR60301_i), EC 2.5.1.-
   1,4-dihydroxy-2-naphthoate + Phytyl diphosphate <=> diphosphate(3-) + CO(2) + demethylphylloquinone  (intracellular)
   Genes: HP15_3575

18. all-trans-polyprenyl diphosphate:1,4-dihydroxy-2-naphthoate polyprenyltransferase (MNXR59899_i), EC 2.5.1.74
   1,4-dihydroxy-2-naphthoate + all-trans-Octaprenyl diphosphate <=> diphosphate(3-) + CO(2) + 2-Demethylmenaquinone  (intracellular)
   Genes: HP15_3575

19. S-adenosyl-L-methione:demethylmenaquinone methyltransferase (MNXR59755_i), EC 2.1.1.163
   H(+) + S-adenosyl-L-homocysteine + Menaquinone <=> S-adenosyl-L-methionine + 2-Demethylmenaquinone  (intracellular)
   Genes: HP15_3191

20. Polyisopentenylpyrolinate:4-hydroxybenzoate nonaprenyltransferase (MNXR59756_i), EC 2.5.1.-, 2.5.1.39
   H(+) + diphosphate(3-) + 4-Hydroxy-3-polyprenylbenzoate <=> 4-hydroxybenzoate + all-trans-Polyprenyl diphosphate  (intracellular)
   Genes: HP15_3353

21. chorismate pyruvate-lyase (4-hydroxybenzoate-forming) (MNXR1161_i), EC 4.1.3.40
   4-hydroxybenzoate + pyruvate <=> chorismate(2-)  (intracellular)
   Genes: HP15_3352

22. all-trans-octaprenyl-diphosphate:4-hydroxybenzoate 3-octaprenyltransferase (MNXR55621_i), EC 2.5.1.-, 2.5.1.39
   4-hydroxybenzoate + all-trans-Octaprenyl diphosphate <=> diphosphate(3-) + 4-hydroxy-3-octaprenylbenzoate  (intracellular)
   Genes: HP15_3353

23. L-tyrosine:2-oxoglutarate aminotransferase (MNXR32524_i), EC 2.6.1.1, 2.6.1.5, 2.6.1.57, 2.6.1.9
   2-oxoglutarate + L-tyrosine zwitterion <=> 3-(4-hydroxyphenyl)pyruvate + L-glutamate  (intracellular)
   Genes: HP15_1371 or HP15_3271 or HP15_1363 or HP15_2427

Genes: HP15_1227, HP15_3193, HP15_235, HP15_617, HP15_3352, HP15_3353, HP15_3191, HP15_3575, HP15_2737, HP15_3383, HP15_3202, HP15_1371, HP15_3271, HP15_1363, HP15_2427